One subsystem of miBC2022_Anaerocaecibacter_muris_CLA_AA_M11-draft (thh32/MiMiC2), a genome-scale metabolic model of an organism or community that the file does not name: 5 reactions and 3 genes.

- Adenylosuccinate <=> AMP + Fumarate in the cytosol. N6-(1,2-dicarboxyethyl)AMP AMP-lyase (fumarate-forming) (EC 4.3.2.2), encoded by NODE_5_length_175385_cov_428.275281_97876_99270. KEGG R01083; MetaNetX MNXR95493.
- SAICAR <=> H+ + Fumarate + AICAR in the cytosol. 1-(5'-Phosphoribosyl)-5-amino-4-(N-succinocarboxamide)-imidazole AMP-lyase (EC 4.3.2.2), encoded by NODE_5_length_175385_cov_428.275281_97876_99270. MetaNetX MNXR95494.
- 10-Formyltetrahydrofolate + AICAR <=> Tetrahydrofolate + FAICAR in the cytosol. 10-Formyltetrahydrofolate:5'-phosphoribosyl-5-amino-4-imidazolecarboxamide formyltransferase (EC 3.5.4.10), encoded by NODE_2_length_399085_cov_448.486211_169177_170784. KEGG R04560; MetaNetX MNXR95639.
- H2O + IMP <=> FAICAR in the cytosol. IMP 1,2-hydrolase (decyclizing) (EC 2.1.2.3), encoded by NODE_2_length_399085_cov_448.486211_169177_170784. KEGG R01127; MetaNetX MNXR100783.
- ATP + L-Aspartate + 5'-Phosphoribosyl-4-carboxy-5-aminoimidazole => H+ + ADP + Phosphate + SAICAR in the cytosol. 1-(5-Phosphoribosyl)-5-amino-4-carboxyimidazole:L-aspartate ligase (ADP-forming) (EC 6.3.2.6), encoded by NODE_2_length_399085_cov_448.486211_166190_166882. MetaNetX MNXR103158.

Subsystem: inosine-5'-phosphate biosynthesis II